One subsystem of blankName (kaist-sbml/BtaSBML2964), a genome-scale metabolic model of Homo sapiens: 179 reactions and 4 genes.

reaction | equation | compartment | EC | gene rule | PMID
MAR03537 | cholesterol-ester plasma pool → 0.0001 cholesterol-ester-10,13,16,19-docosa + 0.0001 cholesterol-ester-10,13,16-docosa + 0.0001 cholesterol-ester-10-hepta + 0.0001 cholesterol-ester-11,14,17-eico + 0.0001 cholesterol-ester-11,14-eicosa + 0.0001 cholesterol-ester-11-docose + 0.0001 cholesterol-ester-11-eico + 0.0001 cholesterol-ester-12,15,18,21-tetracosa + 0.0001 cholesterol-ester-13,16,19-doco + 0.0001 cholesterol-ester-13,16-docosa + 0.0001 cholesterol-ester-13-docose + 0.0001 cholesterol-ester-13-eicose + 0.0001 cholesterol-ester-13-octade + 0.0001 cholesterol-ester-15-tetra + 0.0041 cholesterol-ester-4,7,10,13,16,19-doco + 0.0001 cholesterol-ester-4,7,10,13,16-docosa + 0.0071 cholesterol-ester-5,8,11,14,17-eico + 0.0001 cholesterol-ester-5,8,11-eico + 0.0001 cholesterol-ester-5-tetra + 0.0001 cholesterol-ester-6,9,12,15,18,21-tetra + 0.0001 cholesterol-ester-6,9,12,15,18-tetraco + 0.0001 cholesterol-ester-6,9,12,15-octa + 0.0001 cholesterol-ester-6,9-octa + 0.0001 cholesterol-ester-7,10,13,16,19-docosa + 0.0001 cholesterol-ester-7,10,13,16-docosa + 0.0406 cholesterol-ester-7-hexa + 0.0001 cholesterol-ester-7-octade + 0.0001 cholesterol-ester-7-tetrade + 0.0001 cholesterol-ester-8,11,14,17-eico + 0.0001 cholesterol-ester-8,11-eico + 0.0001 cholesterol-ester-9,12,15,18,21-tetra + 0.0001 cholesterol-ester-9,12,15,18-tetraco + 0.0001 cholesterol-ester-9-eicose + 0.0001 cholesterol-ester-9-heptade + 0.0001 cholesterol-ester-9-octa + 0.0001 cholesterol-ester-9-tetrade + 0.0518 cholesterol-ester-arach + 0.0001 cholesterol-ester-cis-vac + 0.005 cholesterol-ester-dihomo-gamma + 0.0001 cholesterol-ester-docosa + 0.0001 cholesterol-ester-eico + 0.0001 cholesterol-ester-gamma-lin + 0.0001 cholesterol-ester-heneico + 0.0001 cholesterol-ester-hepta + 0.0001 cholesterol-ester-hexacosa + 0.0001 cholesterol-ester-hexecose + 0.0001 cholesterol-ester-laur + 0.5254 cholesterol-ester-lin + 0.0061 cholesterol-ester-linolen + 0.0081 cholesterol-ester-myrist + 0.0001 cholesterol-ester-nanode + 0.1958 cholesterol-ester-ol + 0.138 cholesterol-ester-palm + 0.0001 cholesterol-ester-palmn + 0.0001 cholesterol-ester-penta + 0.0132 cholesterol-ester-stea + 0.0001 cholesterol-ester-tetraco + 0.0001 cholesterol-ester-trico + 0.0001 cholesterol-ester-tridec | lysosome | - | - | -
Steryl-ester acylhydrolase | cholesterol-ester-10,13,16,19-docosa + H2O → 10,13,16,19-docosatetraenoic acid + cholesterol + H+ | lysosome | 3.1.1.13 | LIPA or CEL | -
Steryl-ester acylhydrolase | cholesterol-ester-10,13,16-docosa + H2O → 10,13,16-docosatriynoic acid + cholesterol + H+ | lysosome | 3.1.1.13 | LIPA or CEL | -
Steryl-ester acylhydrolase | cholesterol-ester-10-hepta + H2O → (10Z)-heptadecenoic acid + cholesterol + H+ | lysosome | 3.1.1.13 | LIPA or CEL | -
Steryl-ester acylhydrolase | cholesterol-ester-11,14,17-eico + H2O → (11Z,14Z,17Z)-eicosatrienoic acid + cholesterol + H+ | lysosome | 3.1.1.13 | LIPA or CEL | -
Steryl-ester acylhydrolase | cholesterol-ester-11,14-eicosa + H2O → (11Z,14Z)-eicosadienoic acid + cholesterol + H+ | lysosome | 3.1.1.13 | LIPA or CEL | -
Steryl-ester acylhydrolase | cholesterol-ester-11-docose + H2O → cholesterol + cis-cetoleic acid + H+ | lysosome | 3.1.1.13 | LIPA or CEL | -
Steryl-ester acylhydrolase | cholesterol-ester-11-eico + H2O → cholesterol + cis-gondoic acid + H+ | lysosome | 3.1.1.13 | LIPA or CEL | -
Steryl-ester acylhydrolase | cholesterol-ester-12,15,18,21-tetracosa + H2O → 12,15,18,21-tetracosatetraenoic acid + cholesterol + H+ | lysosome | 3.1.1.13 | LIPA or CEL | -
Steryl-ester acylhydrolase | cholesterol-ester-13,16,19-doco + H2O → 13,16,19-docosatrienoic acid + cholesterol + H+ | lysosome | 3.1.1.13 | LIPA or CEL | -
Steryl-ester acylhydrolase | cholesterol-ester-13,16-docosa + H2O → (13Z,16Z)-docosadienoic acid + cholesterol + H+ | lysosome | 3.1.1.13 | LIPA or CEL | -
Steryl-ester acylhydrolase | cholesterol-ester-13-docose + H2O → cholesterol + cis-erucic acid + H+ | lysosome | 3.1.1.13 | LIPA or CEL | -
Steryl-ester acylhydrolase | cholesterol-ester-13-eicose + H2O → (13Z)-eicosenoic acid + cholesterol + H+ | lysosome | 3.1.1.13 | LIPA or CEL | -
Steryl-ester acylhydrolase | cholesterol-ester-13-octade + H2O → (13Z)-octadecenoic acid + cholesterol + H+ | lysosome | 3.1.1.13 | LIPA or CEL | -
Steryl-ester acylhydrolase | cholesterol-ester-15-tetra + H2O → cholesterol + H+ + nervonic acid | lysosome | 3.1.1.13 | LIPA or CEL | -
Steryl-ester acylhydrolase | cholesterol-ester-4,7,10,13,16,19-doco + H2O → cholesterol + DHA + H+ | lysosome | 3.1.1.13 | LIPA or CEL | -
Steryl-ester acylhydrolase | cholesterol-ester-4,7,10,13,16-docosa + H2O → (4Z,7Z,10Z,13Z,16Z)-DPA + cholesterol + H+ | lysosome | 3.1.1.13 | LIPA or CEL | -
Steryl-ester acylhydrolase | cholesterol-ester-5,8,11,14,17-eico + H2O → cholesterol + EPA + H+ | lysosome | 3.1.1.13 | LIPA or CEL | -
Steryl-ester acylhydrolase | cholesterol-ester-5,8,11-eico + H2O → cholesterol + H+ + mead acid | lysosome | 3.1.1.13 | LIPA or CEL | -
Steryl-ester acylhydrolase | cholesterol-ester-5-tetra + H2O → cholesterol + H+ + physeteric acid | lysosome | 3.1.1.13 | LIPA or CEL | -
Steryl-ester acylhydrolase | cholesterol-ester-6,9,12,15,18,21-tetra + H2O → (6Z,9Z,12Z,15Z,18Z,21Z)-THA + cholesterol + H+ | lysosome | 3.1.1.13 | LIPA or CEL | -
Steryl-ester acylhydrolase | cholesterol-ester-6,9,12,15,18-tetraco + H2O → (6Z,9Z,12Z,15Z,18Z)-TPA + cholesterol + H+ | lysosome | 3.1.1.13 | LIPA or CEL | -
Steryl-ester acylhydrolase | cholesterol-ester-6,9,12,15-octa + H2O → cholesterol + H+ + stearidonic acid | lysosome | 3.1.1.13 | LIPA or CEL | -
Steryl-ester acylhydrolase | cholesterol-ester-6,9-octa + H2O → (6Z,9Z)-octadecadienoic acid + cholesterol + H+ | lysosome | 3.1.1.13 | LIPA or CEL | -
Steryl-ester acylhydrolase | cholesterol-ester-7,10,13,16,19-docosa + H2O → cholesterol + DPA + H+ | lysosome | 3.1.1.13 | LIPA or CEL | -
Steryl-ester acylhydrolase | cholesterol-ester-7,10,13,16-docosa + H2O → adrenic acid + cholesterol + H+ | lysosome | 3.1.1.13 | LIPA or CEL | -
Steryl-ester acylhydrolase | cholesterol-ester-7-hexa + H2O → 7-palmitoleic acid + cholesterol + H+ | lysosome | 3.1.1.13 | LIPA or CEL | -
Steryl-ester acylhydrolase | cholesterol-ester-7-octade + H2O → (7Z)-octadecenoic acid + cholesterol + H+ | lysosome | 3.1.1.13 | LIPA or CEL | -
Steryl-ester acylhydrolase | cholesterol-ester-7-tetrade + H2O → (7Z)-tetradecenoic acid + cholesterol + H+ | lysosome | 3.1.1.13 | LIPA or CEL | -
Steryl-ester acylhydrolase | cholesterol-ester-8,11,14,17-eico + H2O → cholesterol + H+ + omega-3-arachidonic acid | lysosome | 3.1.1.13 | LIPA or CEL | -
Steryl-ester acylhydrolase | cholesterol-ester-8,11-eico + H2O → 8,11-eicosadienoic acid + cholesterol + H+ | lysosome | 3.1.1.13 | LIPA or CEL | -
Steryl-ester acylhydrolase | cholesterol-ester-9,12,15,18,21-tetra + H2O → (9Z,12Z,15Z,18Z,21Z)-TPA + cholesterol + H+ | lysosome | 3.1.1.13 | LIPA or CEL | -
Steryl-ester acylhydrolase | cholesterol-ester-9,12,15,18-tetraco + H2O → (9Z,12Z,15Z,18Z)-TTA + cholesterol + H+ | lysosome | 3.1.1.13 | LIPA or CEL | -
Steryl-ester acylhydrolase | cholesterol-ester-9-eicose + H2O → 9-eicosenoic acid + cholesterol + H+ | lysosome | 3.1.1.13 | LIPA or CEL | -
Steryl-ester acylhydrolase | cholesterol-ester-9-heptade + H2O → 9-heptadecylenic acid + cholesterol + H+ | lysosome | 3.1.1.13 | LIPA or CEL | -
Steryl-ester acylhydrolase | cholesterol-ester-9-octa + H2O → cholesterol + elaidate + H+ | lysosome | 3.1.1.13 | LIPA or CEL | -
Steryl-ester acylhydrolase | cholesterol-ester-9-tetrade + H2O → (9E)-tetradecenoic acid + cholesterol + H+ | lysosome | 3.1.1.13 | LIPA or CEL | -
Steryl-ester acylhydrolase | cholesterol-ester-arach + H2O → arachidonate + cholesterol + H+ | lysosome | 3.1.1.13 | LIPA or CEL | 11230747, 8112342
Steryl-ester acylhydrolase | cholesterol-ester-cis-vac + H2O → cholesterol + cis-vaccenic acid + H+ | lysosome | 3.1.1.13 | LIPA or CEL | -
Steryl-ester acylhydrolase | cholesterol-ester-dihomo-gamma + H2O → cholesterol + dihomo-gamma-linolenate + H+ | lysosome | 3.1.1.13 | LIPA or CEL | -
Steryl-ester acylhydrolase | cholesterol-ester-docosa + H2O → behenic acid + cholesterol + H+ | lysosome | 3.1.1.13 | LIPA or CEL | -
Steryl-ester acylhydrolase | cholesterol-ester-eico + H2O → cholesterol + eicosanoate + H+ | lysosome | 3.1.1.13 | LIPA or CEL | -
Steryl-ester acylhydrolase | cholesterol-ester-gamma-lin + H2O → cholesterol + gamma-linolenate + H+ | lysosome | 3.1.1.13 | LIPA or CEL | -
Steryl-ester acylhydrolase | cholesterol-ester-heneico + H2O → cholesterol + H+ + henicosanoic acid | lysosome | 3.1.1.13 | LIPA or CEL | -
Steryl-ester acylhydrolase | cholesterol-ester-hepta + H2O → cholesterol + H+ + margaric acid | lysosome | 3.1.1.13 | LIPA or CEL | -
Steryl-ester acylhydrolase | cholesterol-ester-hexacosa + H2O → cerotic acid + cholesterol + H+ | lysosome | 3.1.1.13 | LIPA or CEL | -
Steryl-ester acylhydrolase | cholesterol-ester-hexecose + H2O → cholesterol + H+ + ximenic acid | lysosome | 3.1.1.13 | LIPA or CEL | -
Steryl-ester acylhydrolase | cholesterol-ester-laur + H2O → cholesterol + H+ + lauric acid | lysosome | 3.1.1.13 | LIPA or CEL | -
Steryl-ester acylhydrolase | cholesterol-ester-lin + H2O → cholesterol + H+ + linoleate | lysosome | 3.1.1.13 | LIPA or CEL | 11230747, 8112342
Steryl-ester acylhydrolase | cholesterol-ester-linolen + H2O → cholesterol + H+ + linolenate | lysosome | 3.1.1.13 | LIPA or CEL | -
Steryl-ester acylhydrolase | cholesterol-ester-myrist + H2O → cholesterol + H+ + myristic acid | lysosome | 3.1.1.13 | LIPA or CEL | -
MAR03622 | cholesterol-ester plasma pool ⇌ 0.0001 cholesterol-ester-10,13,16,19-docosa + 0.0001 cholesterol-ester-10,13,16-docosa + 0.0001 cholesterol-ester-10-hepta + 0.0001 cholesterol-ester-11,14,17-eico + 0.0001 cholesterol-ester-11,14-eicosa + 0.0001 cholesterol-ester-11-docose + 0.0001 cholesterol-ester-11-eico + 0.0001 cholesterol-ester-12,15,18,21-tetracosa + 0.0001 cholesterol-ester-13,16,19-doco + 0.0001 cholesterol-ester-13,16-docosa + 0.0001 cholesterol-ester-13-docose + 0.0001 cholesterol-ester-13-eicose + 0.0001 cholesterol-ester-13-octade + 0.0001 cholesterol-ester-15-tetra + 0.0041 cholesterol-ester-4,7,10,13,16,19-doco + 0.0001 cholesterol-ester-4,7,10,13,16-docosa + 0.0071 cholesterol-ester-5,8,11,14,17-eico + 0.0001 cholesterol-ester-5,8,11-eico + 0.0001 cholesterol-ester-5-tetra + 0.0001 cholesterol-ester-6,9,12,15,18,21-tetra + 0.0001 cholesterol-ester-6,9,12,15,18-tetraco + 0.0001 cholesterol-ester-6,9,12,15-octa + 0.0001 cholesterol-ester-6,9-octa + 0.0001 cholesterol-ester-7,10,13,16,19-docosa + 0.0001 cholesterol-ester-7,10,13,16-docosa + 0.0406 cholesterol-ester-7-hexa + 0.0001 cholesterol-ester-7-octade + 0.0001 cholesterol-ester-7-tetrade + 0.0001 cholesterol-ester-8,11,14,17-eico + 0.0001 cholesterol-ester-8,11-eico + 0.0001 cholesterol-ester-9,12,15,18,21-tetra + 0.0001 cholesterol-ester-9,12,15,18-tetraco + 0.0001 cholesterol-ester-9-eicose + 0.0001 cholesterol-ester-9-heptade + 0.0001 cholesterol-ester-9-octa + 0.0001 cholesterol-ester-9-tetrade + 0.0518 cholesterol-ester-arach + 0.0001 cholesterol-ester-cis-vac + 0.005 cholesterol-ester-dihomo-gamma + 0.0001 cholesterol-ester-docosa + 0.0001 cholesterol-ester-eico + 0.0001 cholesterol-ester-gamma-lin + 0.0001 cholesterol-ester-heneico + 0.0001 cholesterol-ester-hepta + 0.0001 cholesterol-ester-hexacosa + 0.0001 cholesterol-ester-hexecose + 0.0001 cholesterol-ester-laur + 0.5254 cholesterol-ester-lin + 0.0061 cholesterol-ester-linolen + 0.0081 cholesterol-ester-myrist + 0.0001 cholesterol-ester-nanode + 0.1958 cholesterol-ester-ol + 0.138 cholesterol-ester-palm + 0.0001 cholesterol-ester-palmn + 0.0001 cholesterol-ester-penta + 0.0132 cholesterol-ester-stea + 0.0001 cholesterol-ester-tetraco + 0.0001 cholesterol-ester-trico + 0.0001 cholesterol-ester-tridec | endoplasmic reticulum | - | - | -
Steryl-ester acylhydrolase | cholesterol-ester-10,13,16,19-docosa + H2O → 10,13,16,19-docosatetraenoic acid + cholesterol + H+ | endoplasmic reticulum | 3.1.1.13 | LIPA or CEL | -
Acyl-CoA:cholesterol O-acyltransferase | cholesterol + lauroyl-CoA → cholesterol-ester-laur + CoA | endoplasmic reticulum | 2.3.1.26 | SOAT1 or SOAT2 | -
Steryl-ester acylhydrolase | cholesterol-ester-laur + H2O → cholesterol + H+ + lauric acid | endoplasmic reticulum | 3.1.1.13 | LIPA or CEL | -
Acyl-CoA:cholesterol O-acyltransferase | cholesterol + tridecanoyl-CoA → cholesterol-ester-tridec + CoA | endoplasmic reticulum | 2.3.1.26 | SOAT1 or SOAT2 | -
Steryl-ester acylhydrolase | cholesterol-ester-tridec + H2O → cholesterol + H+ + tridecylic acid | endoplasmic reticulum | 3.1.1.13 | LIPA or CEL | -
Acyl-CoA:cholesterol O-acyltransferase | cholesterol + myristoyl-CoA → cholesterol-ester-myrist + CoA | endoplasmic reticulum | 2.3.1.26 | SOAT1 or SOAT2 | -
Steryl-ester acylhydrolase | cholesterol-ester-myrist + H2O → cholesterol + H+ + myristic acid | endoplasmic reticulum | 3.1.1.13 | LIPA or CEL | -
Acyl-CoA:cholesterol O-acyltransferase | (9E)-tetradecenoyl-CoA + cholesterol → cholesterol-ester-9-tetrade + CoA | endoplasmic reticulum | 2.3.1.26 | SOAT1 or SOAT2 | -
Steryl-ester acylhydrolase | cholesterol-ester-9-tetrade + H2O → (9E)-tetradecenoic acid + cholesterol + H+ | endoplasmic reticulum | 3.1.1.13 | LIPA or CEL | -
Acyl-CoA:cholesterol O-acyltransferase | (7Z)-tetradecenoyl-CoA + cholesterol → cholesterol-ester-7-tetrade + CoA | endoplasmic reticulum | 2.3.1.26 | SOAT1 or SOAT2 | -
Steryl-ester acylhydrolase | cholesterol-ester-7-tetrade + H2O → (7Z)-tetradecenoic acid + cholesterol + H+ | endoplasmic reticulum | 3.1.1.13 | LIPA or CEL | -
Acyl-CoA:cholesterol O-acyltransferase | 5-tetradecenoyl-CoA + cholesterol → cholesterol-ester-5-tetra + CoA | endoplasmic reticulum | 2.3.1.26 | SOAT1 or SOAT2 | -
Steryl-ester acylhydrolase | cholesterol-ester-5-tetra + H2O → cholesterol + H+ + physeteric acid | endoplasmic reticulum | 3.1.1.13 | LIPA or CEL | -
Acyl-CoA:cholesterol O-acyltransferase | cholesterol + pentadecanoyl-CoA → cholesterol-ester-penta + CoA | endoplasmic reticulum | 2.3.1.26 | SOAT1 or SOAT2 | -
Steryl-ester acylhydrolase | cholesterol-ester-penta + H2O → cholesterol + H+ + pentadecylic acid | endoplasmic reticulum | 3.1.1.13 | LIPA or CEL | -
Acyl-CoA:cholesterol O-acyltransferase | cholesterol + palmitoyl-CoA → cholesterol-ester-palm + CoA | endoplasmic reticulum | 2.3.1.26 | SOAT1 or SOAT2 | 2760547, 7822296, 9242919
Steryl-ester acylhydrolase | cholesterol-ester-palm + H2O → cholesterol + H+ + palmitate | endoplasmic reticulum | 3.1.1.13 | LIPA or CEL | 11230747, 8112342
Acyl-CoA:cholesterol O-acyltransferase | 7-hexadecenoyl-CoA + cholesterol → cholesterol-ester-7-hexa + CoA | endoplasmic reticulum | 2.3.1.26 | SOAT1 or SOAT2 | -
Steryl-ester acylhydrolase | cholesterol-ester-7-hexa + H2O → 7-palmitoleic acid + cholesterol + H+ | endoplasmic reticulum | 3.1.1.13 | LIPA or CEL | -
Acyl-CoA:cholesterol O-acyltransferase | cholesterol + palmitoleoyl-CoA → cholesterol-ester-palmn + CoA | endoplasmic reticulum | 2.3.1.26 | SOAT1 or SOAT2 | 2760547, 7822296, 9242919
Steryl-ester acylhydrolase | cholesterol-ester-palmn + H2O → cholesterol + H+ + palmitolate | endoplasmic reticulum | 3.1.1.13 | LIPA or CEL | 11230747, 8112342
Acyl-CoA:cholesterol O-acyltransferase | cholesterol + heptadecanoyl-CoA → cholesterol-ester-hepta + CoA | endoplasmic reticulum | 2.3.1.26 | SOAT1 or SOAT2 | -
Steryl-ester acylhydrolase | cholesterol-ester-hepta + H2O → cholesterol + H+ + margaric acid | endoplasmic reticulum | 3.1.1.13 | LIPA or CEL | -
Acyl-CoA:cholesterol O-acyltransferase | (10Z)-heptadecenoyl-CoA + cholesterol → cholesterol-ester-10-hepta + CoA | endoplasmic reticulum | 2.3.1.26 | SOAT1 or SOAT2 | -
Steryl-ester acylhydrolase | cholesterol-ester-10-hepta + H2O → (10Z)-heptadecenoic acid + cholesterol + H+ | endoplasmic reticulum | 3.1.1.13 | LIPA or CEL | -
Acyl-CoA:cholesterol O-acyltransferase | 9-heptadecenoyl-CoA + cholesterol → cholesterol-ester-9-heptade + CoA | endoplasmic reticulum | 2.3.1.26 | SOAT1 or SOAT2 | -
Steryl-ester acylhydrolase | cholesterol-ester-9-heptade + H2O → 9-heptadecylenic acid + cholesterol + H+ | endoplasmic reticulum | 3.1.1.13 | LIPA or CEL | -
Acyl-CoA:cholesterol O-acyltransferase | cholesterol + stearoyl-CoA → cholesterol-ester-stea + CoA | endoplasmic reticulum | 2.3.1.26 | SOAT1 or SOAT2 | 2760547, 7822296, 9242919
Steryl-ester acylhydrolase | cholesterol-ester-stea + H2O → cholesterol + H+ + stearate | endoplasmic reticulum | 3.1.1.13 | LIPA or CEL | 11230747, 8112342
Acyl-CoA:cholesterol O-acyltransferase | (13Z)-octadecenoyl-CoA + cholesterol → cholesterol-ester-13-octade + CoA | endoplasmic reticulum | 2.3.1.26 | SOAT1 or SOAT2 | -
Steryl-ester acylhydrolase | cholesterol-ester-13-octade + H2O → (13Z)-octadecenoic acid + cholesterol + H+ | endoplasmic reticulum | 3.1.1.13 | LIPA or CEL | -
Acyl-CoA:cholesterol O-acyltransferase | cholesterol + cis-vaccenoyl-CoA → cholesterol-ester-cis-vac + CoA | endoplasmic reticulum | 2.3.1.26 | SOAT1 or SOAT2 | -
Steryl-ester acylhydrolase | cholesterol-ester-cis-vac + H2O → cholesterol + cis-vaccenic acid + H+ | endoplasmic reticulum | 3.1.1.13 | LIPA or CEL | -
Acyl-CoA:cholesterol O-acyltransferase | cholesterol + oleoyl-CoA → cholesterol-ester-ol + CoA | endoplasmic reticulum | 2.3.1.26 | SOAT1 or SOAT2 | 2760547, 7822296, 9242919
Steryl-ester acylhydrolase | cholesterol-ester-ol + H2O → cholesterol + H+ + oleate | endoplasmic reticulum | 3.1.1.13 | LIPA or CEL | 11230747, 8112342
Acyl-CoA:cholesterol O-acyltransferase | (9E)-octadecenoyl-CoA + cholesterol → cholesterol-ester-9-octa + CoA | endoplasmic reticulum | 2.3.1.26 | SOAT1 or SOAT2 | -
Steryl-ester acylhydrolase | cholesterol-ester-9-octa + H2O → cholesterol + elaidate + H+ | endoplasmic reticulum | 3.1.1.13 | LIPA or CEL | -
Acyl-CoA:cholesterol O-acyltransferase | (7Z)-octadecenoyl-CoA + cholesterol → cholesterol-ester-7-octade + CoA | endoplasmic reticulum | 2.3.1.26 | SOAT1 or SOAT2 | -
Steryl-ester acylhydrolase | cholesterol-ester-7-octade + H2O → (7Z)-octadecenoic acid + cholesterol + H+ | endoplasmic reticulum | 3.1.1.13 | LIPA or CEL | -
Acyl-CoA:cholesterol O-acyltransferase | (6Z,9Z)-octadecadienoyl-CoA + cholesterol → cholesterol-ester-6,9-octa + CoA | endoplasmic reticulum | 2.3.1.26 | SOAT1 or SOAT2 | -
Steryl-ester acylhydrolase | cholesterol-ester-6,9-octa + H2O → (6Z,9Z)-octadecadienoic acid + cholesterol + H+ | endoplasmic reticulum | 3.1.1.13 | LIPA or CEL | -
Acyl-CoA:cholesterol O-acyltransferase | cholesterol + nonadecanoyl-CoA → cholesterol-ester-nanode + CoA | endoplasmic reticulum | 2.3.1.26 | SOAT1 or SOAT2 | -
Steryl-ester acylhydrolase | cholesterol-ester-nanode + H2O → cholesterol + H+ + nonadecylic acid | endoplasmic reticulum | 3.1.1.13 | LIPA or CEL | -
Acyl-CoA:cholesterol O-acyltransferase | cholesterol + eicosanoyl-CoA → cholesterol-ester-eico + CoA | endoplasmic reticulum | 2.3.1.26 | SOAT1 or SOAT2 | -
Steryl-ester acylhydrolase | cholesterol-ester-eico + H2O → cholesterol + eicosanoate + H+ | endoplasmic reticulum | 3.1.1.13 | LIPA or CEL | -
Acyl-CoA:cholesterol O-acyltransferase | (13Z)-eicosenoyl-CoA + cholesterol → cholesterol-ester-13-eicose + CoA | endoplasmic reticulum | 2.3.1.26 | SOAT1 or SOAT2 | -
Steryl-ester acylhydrolase | cholesterol-ester-13-eicose + H2O → (13Z)-eicosenoic acid + cholesterol + H+ | endoplasmic reticulum | 3.1.1.13 | LIPA or CEL | -
Acyl-CoA:cholesterol O-acyltransferase | (11Z)-eicosenoyl-CoA + cholesterol → cholesterol-ester-11-eico + CoA | endoplasmic reticulum | 2.3.1.26 | SOAT1 or SOAT2 | -
Steryl-ester acylhydrolase | cholesterol-ester-11-eico + H2O → cholesterol + cis-gondoic acid + H+ | endoplasmic reticulum | 3.1.1.13 | LIPA or CEL | -
Acyl-CoA:cholesterol O-acyltransferase | 9-eicosenoyl-CoA + cholesterol → cholesterol-ester-9-eicose + CoA | endoplasmic reticulum | 2.3.1.26 | SOAT1 or SOAT2 | -
Steryl-ester acylhydrolase | cholesterol-ester-9-eicose + H2O → 9-eicosenoic acid + cholesterol + H+ | endoplasmic reticulum | 3.1.1.13 | LIPA or CEL | -
Acyl-CoA:cholesterol O-acyltransferase | (8Z,11Z)-eicosadienoyl-CoA + cholesterol → cholesterol-ester-8,11-eico + CoA | endoplasmic reticulum | 2.3.1.26 | SOAT1 or SOAT2 | -
Steryl-ester acylhydrolase | cholesterol-ester-8,11-eico + H2O → 8,11-eicosadienoic acid + cholesterol + H+ | endoplasmic reticulum | 3.1.1.13 | LIPA or CEL | -
Acyl-CoA:cholesterol O-acyltransferase | (5Z,8Z,11Z)-eicosatrienoyl-CoA + cholesterol → cholesterol-ester-5,8,11-eico + CoA | endoplasmic reticulum | 2.3.1.26 | SOAT1 or SOAT2 | -
Steryl-ester acylhydrolase | cholesterol-ester-5,8,11-eico + H2O → cholesterol + H+ + mead acid | endoplasmic reticulum | 3.1.1.13 | LIPA or CEL | -
Acyl-CoA:cholesterol O-acyltransferase | cholesterol + heneicosanoyl-CoA → cholesterol-ester-heneico + CoA | endoplasmic reticulum | 2.3.1.26 | SOAT1 or SOAT2 | -
Steryl-ester acylhydrolase | cholesterol-ester-heneico + H2O → cholesterol + H+ + henicosanoic acid | endoplasmic reticulum | 3.1.1.13 | LIPA or CEL | -
Acyl-CoA:cholesterol O-acyltransferase | cholesterol + docosanoyl-CoA → cholesterol-ester-docosa + CoA | endoplasmic reticulum | 2.3.1.26 | SOAT1 or SOAT2 | -
Steryl-ester acylhydrolase | cholesterol-ester-docosa + H2O → behenic acid + cholesterol + H+ | endoplasmic reticulum | 3.1.1.13 | LIPA or CEL | -
Acyl-CoA:cholesterol O-acyltransferase | (13Z)-docosenoyl-CoA + cholesterol → cholesterol-ester-13-docose + CoA | endoplasmic reticulum | 2.3.1.26 | SOAT1 or SOAT2 | -
Steryl-ester acylhydrolase | cholesterol-ester-13-docose + H2O → cholesterol + cis-erucic acid + H+ | endoplasmic reticulum | 3.1.1.13 | LIPA or CEL | -
Acyl-CoA:cholesterol O-acyltransferase | (11Z)-docosenoyl-CoA + cholesterol → cholesterol-ester-11-docose + CoA | endoplasmic reticulum | 2.3.1.26 | SOAT1 or SOAT2 | -
Steryl-ester acylhydrolase | cholesterol-ester-11-docose + H2O → cholesterol + cis-cetoleic acid + H+ | endoplasmic reticulum | 3.1.1.13 | LIPA or CEL | -
Acyl-CoA:cholesterol O-acyltransferase | cholesterol + tricosanoyl-CoA → cholesterol-ester-trico + CoA | endoplasmic reticulum | 2.3.1.26 | SOAT1 or SOAT2 | -
Steryl-ester acylhydrolase | cholesterol-ester-trico + H2O → cholesterol + H+ + tricosanoic acid | endoplasmic reticulum | 3.1.1.13 | LIPA or CEL | -
Acyl-CoA:cholesterol O-acyltransferase | cholesterol + tetracosanoyl-CoA → cholesterol-ester-tetraco + CoA | endoplasmic reticulum | 2.3.1.26 | SOAT1 or SOAT2 | -
Steryl-ester acylhydrolase | cholesterol-ester-tetraco + H2O → cholesterol + H+ + lignocerate | endoplasmic reticulum | 3.1.1.13 | LIPA or CEL | -
Acyl-CoA:cholesterol O-acyltransferase | (15Z)-tetracosenoyl-CoA + cholesterol → cholesterol-ester-15-tetra + CoA | endoplasmic reticulum | 2.3.1.26 | SOAT1 or SOAT2 | -
Steryl-ester acylhydrolase | cholesterol-ester-15-tetra + H2O → cholesterol + H+ + nervonic acid | endoplasmic reticulum | 3.1.1.13 | LIPA or CEL | -
Acyl-CoA:cholesterol O-acyltransferase | cholesterol + hexacosanoyl-CoA → cholesterol-ester-hexacosa + CoA | endoplasmic reticulum | 2.3.1.26 | SOAT1 or SOAT2 | -
Steryl-ester acylhydrolase | cholesterol-ester-hexacosa + H2O → cerotic acid + cholesterol + H+ | endoplasmic reticulum | 3.1.1.13 | LIPA or CEL | -
Acyl-CoA:cholesterol O-acyltransferase | cholesterol + hexacosenoyl-CoA → cholesterol-ester-hexecose + CoA | endoplasmic reticulum | 2.3.1.26 | SOAT1 or SOAT2 | -
Steryl-ester acylhydrolase | cholesterol-ester-hexecose + H2O → cholesterol + H+ + ximenic acid | endoplasmic reticulum | 3.1.1.13 | LIPA or CEL | -
Acyl-CoA:cholesterol O-acyltransferase | cholesterol + linolenoyl-CoA → cholesterol-ester-linolen + CoA | endoplasmic reticulum | 2.3.1.26 | SOAT1 or SOAT2 | 2760547, 7822296, 9242919
Steryl-ester acylhydrolase | cholesterol-ester-linolen + H2O → cholesterol + H+ + linolenate | endoplasmic reticulum | 3.1.1.13 | LIPA or CEL | 11230747, 8112342
Acyl-CoA:cholesterol O-acyltransferase | (6Z,9Z,12Z,15Z)-octadecatetraenoyl-CoA + cholesterol → cholesterol-ester-6,9,12,15-octa + CoA | endoplasmic reticulum | 2.3.1.26 | SOAT1 or SOAT2 | -
Steryl-ester acylhydrolase | cholesterol-ester-6,9,12,15-octa + H2O → cholesterol + H+ + stearidonic acid | endoplasmic reticulum | 3.1.1.13 | LIPA or CEL | -
Acyl-CoA:cholesterol O-acyltransferase | (8Z,11Z,14Z,17Z)-eicosatetraenoyl-CoA + cholesterol → cholesterol-ester-8,11,14,17-eico + CoA | endoplasmic reticulum | 2.3.1.26 | SOAT1 or SOAT2 | -
Steryl-ester acylhydrolase | cholesterol-ester-8,11,14,17-eico + H2O → cholesterol + H+ + omega-3-arachidonic acid | endoplasmic reticulum | 3.1.1.13 | LIPA or CEL | -
Acyl-CoA:cholesterol O-acyltransferase | (5Z,8Z,11Z,14Z,17Z)-eicosapentaenoyl-CoA + cholesterol → cholesterol-ester-5,8,11,14,17-eico + CoA | endoplasmic reticulum | 2.3.1.26 | SOAT1 or SOAT2 | -
Steryl-ester acylhydrolase | cholesterol-ester-5,8,11,14,17-eico + H2O → cholesterol + EPA + H+ | endoplasmic reticulum | 3.1.1.13 | LIPA or CEL | -
Acyl-CoA:cholesterol O-acyltransferase | (7Z,10Z,13Z,16Z,19Z)-docosapentaenoyl-CoA + cholesterol → cholesterol-ester-7,10,13,16,19-docosa + CoA | endoplasmic reticulum | 2.3.1.26 | SOAT1 or SOAT2 | -
Steryl-ester acylhydrolase | cholesterol-ester-7,10,13,16,19-docosa + H2O → cholesterol + DPA + H+ | endoplasmic reticulum | 3.1.1.13 | LIPA or CEL | -
Acyl-CoA:cholesterol O-acyltransferase | (9Z,12Z,15Z,18Z,21Z)-tetracosapentaenoyl-CoA + cholesterol → cholesterol-ester-9,12,15,18,21-tetra + CoA | endoplasmic reticulum | 2.3.1.26 | SOAT1 or SOAT2 | -
Steryl-ester acylhydrolase | cholesterol-ester-9,12,15,18,21-tetra + H2O → (9Z,12Z,15Z,18Z,21Z)-TPA + cholesterol + H+ | endoplasmic reticulum | 3.1.1.13 | LIPA or CEL | -
Acyl-CoA:cholesterol O-acyltransferase | (6Z,9Z,12Z,15Z,18Z,21Z)-tetracosahexaenoyl-CoA + cholesterol → cholesterol-ester-6,9,12,15,18,21-tetra + CoA | endoplasmic reticulum | 2.3.1.26 | SOAT1 or SOAT2 | -
Steryl-ester acylhydrolase | cholesterol-ester-6,9,12,15,18,21-tetra + H2O → (6Z,9Z,12Z,15Z,18Z,21Z)-THA + cholesterol + H+ | endoplasmic reticulum | 3.1.1.13 | LIPA or CEL | -
Acyl-CoA:cholesterol O-acyltransferase | (4Z,7Z,10Z,13Z,16Z,19Z)-docosahexaenoyl-CoA + cholesterol → cholesterol-ester-4,7,10,13,16,19-doco + CoA | endoplasmic reticulum | 2.3.1.26 | SOAT1 or SOAT2 | -
Steryl-ester acylhydrolase | cholesterol-ester-4,7,10,13,16,19-doco + H2O → cholesterol + DHA + H+ | endoplasmic reticulum | 3.1.1.13 | LIPA or CEL | -
Acyl-CoA:cholesterol O-acyltransferase | (11Z,14Z,17Z)-eicosatrienoyl-CoA + cholesterol → cholesterol-ester-11,14,17-eico + CoA | endoplasmic reticulum | 2.3.1.26 | SOAT1 or SOAT2 | -
Steryl-ester acylhydrolase | cholesterol-ester-11,14,17-eico + H2O → (11Z,14Z,17Z)-eicosatrienoic acid + cholesterol + H+ | endoplasmic reticulum | 3.1.1.13 | LIPA or CEL | -
Acyl-CoA:cholesterol O-acyltransferase | 13,16,19-docosatrienoyl-CoA + cholesterol → cholesterol-ester-13,16,19-doco + CoA | endoplasmic reticulum | 2.3.1.26 | SOAT1 or SOAT2 | -
Steryl-ester acylhydrolase | cholesterol-ester-13,16,19-doco + H2O → 13,16,19-docosatrienoic acid + cholesterol + H+ | endoplasmic reticulum | 3.1.1.13 | LIPA or CEL | -
Acyl-CoA:cholesterol O-acyltransferase | 10,13,16,19-docosatetraenoyl-CoA + cholesterol → cholesterol-ester-10,13,16,19-docosa + CoA | endoplasmic reticulum | 2.3.1.26 | SOAT1 or SOAT2 | -
Acyl-CoA:cholesterol O-acyltransferase | 12,15,18,21-tetracosatetraenoyl-CoA + cholesterol → cholesterol-ester-12,15,18,21-tetracosa + CoA | endoplasmic reticulum | 2.3.1.26 | SOAT1 or SOAT2 | -
Steryl-ester acylhydrolase | cholesterol-ester-12,15,18,21-tetracosa + H2O → 12,15,18,21-tetracosatetraenoic acid + cholesterol + H+ | endoplasmic reticulum | 3.1.1.13 | LIPA or CEL | -
Acyl-CoA:cholesterol O-acyltransferase | cholesterol + linoleoyl-CoA → cholesterol-ester-lin + CoA | endoplasmic reticulum | 2.3.1.26 | SOAT1 or SOAT2 | 2760547, 7822296, 9242919
Steryl-ester acylhydrolase | cholesterol-ester-lin + H2O → cholesterol + H+ + linoleate | endoplasmic reticulum | 3.1.1.13 | LIPA or CEL | 11230747, 8112342
Acyl-CoA:cholesterol O-acyltransferase | cholesterol + gamma-linolenoyl-CoA → cholesterol-ester-gamma-lin + CoA | endoplasmic reticulum | 2.3.1.26 | SOAT1 or SOAT2 | 2760547, 7822296, 9242919
Steryl-ester acylhydrolase | cholesterol-ester-gamma-lin + H2O → cholesterol + gamma-linolenate + H+ | endoplasmic reticulum | 3.1.1.13 | LIPA or CEL | 11230747, 8112342
Acyl-CoA:cholesterol O-acyltransferase | cholesterol + dihomo-gamma-linolenoyl-CoA → cholesterol-ester-dihomo-gamma + CoA | endoplasmic reticulum | 2.3.1.26 | SOAT1 or SOAT2 | -
Steryl-ester acylhydrolase | cholesterol-ester-dihomo-gamma + H2O → cholesterol + dihomo-gamma-linolenate + H+ | endoplasmic reticulum | 3.1.1.13 | LIPA or CEL | -
Acyl-CoA:cholesterol O-acyltransferase | arachidonyl-CoA + cholesterol → cholesterol-ester-arach + CoA | endoplasmic reticulum | 2.3.1.26 | SOAT1 or SOAT2 | 2760547, 7822296, 9242919
Steryl-ester acylhydrolase | cholesterol-ester-arach + H2O → arachidonate + cholesterol + H+ | endoplasmic reticulum | 3.1.1.13 | LIPA or CEL | 11230747, 8112342
Acyl-CoA:cholesterol O-acyltransferase | (7Z,10Z,13Z,16Z)-docosatetraenoyl-CoA + cholesterol → cholesterol-ester-7,10,13,16-docosa + CoA | endoplasmic reticulum | 2.3.1.26 | SOAT1 or SOAT2 | -
Steryl-ester acylhydrolase | cholesterol-ester-7,10,13,16-docosa + H2O → adrenic acid + cholesterol + H+ | endoplasmic reticulum | 3.1.1.13 | LIPA or CEL | -
Acyl-CoA:cholesterol O-acyltransferase | (9Z,12Z,15Z,18Z)-tetracosatetraenoyl-CoA + cholesterol → cholesterol-ester-9,12,15,18-tetraco + CoA | endoplasmic reticulum | 2.3.1.26 | SOAT1 or SOAT2 | -
Steryl-ester acylhydrolase | cholesterol-ester-9,12,15,18-tetraco + H2O → (9Z,12Z,15Z,18Z)-TTA + cholesterol + H+ | endoplasmic reticulum | 3.1.1.13 | LIPA or CEL | -
Acyl-CoA:cholesterol O-acyltransferase | (6Z,9Z,12Z,15Z,18Z)-tetracosapentaenoyl-CoA + cholesterol → cholesterol-ester-6,9,12,15,18-tetraco + CoA | endoplasmic reticulum | 2.3.1.26 | SOAT1 or SOAT2 | -
Steryl-ester acylhydrolase | cholesterol-ester-6,9,12,15,18-tetraco + H2O → (6Z,9Z,12Z,15Z,18Z)-TPA + cholesterol + H+ | endoplasmic reticulum | 3.1.1.13 | LIPA or CEL | -
Acyl-CoA:cholesterol O-acyltransferase | (4Z,7Z,10Z,13Z,16Z)-docosapentaenoyl-CoA + cholesterol → cholesterol-ester-4,7,10,13,16-docosa + CoA | endoplasmic reticulum | 2.3.1.26 | SOAT1 or SOAT2 | -
Steryl-ester acylhydrolase | cholesterol-ester-4,7,10,13,16-docosa + H2O → (4Z,7Z,10Z,13Z,16Z)-DPA + cholesterol + H+ | endoplasmic reticulum | 3.1.1.13 | LIPA or CEL | -
Acyl-CoA:cholesterol O-acyltransferase | (11Z,14Z)-eicosadienoyl-CoA + cholesterol → cholesterol-ester-11,14-eicosa + CoA | endoplasmic reticulum | 2.3.1.26 | SOAT1 or SOAT2 | -
Steryl-ester acylhydrolase | cholesterol-ester-11,14-eicosa + H2O → (11Z,14Z)-eicosadienoic acid + cholesterol + H+ | endoplasmic reticulum | 3.1.1.13 | LIPA or CEL | -
Acyl-CoA:cholesterol O-acyltransferase | (13Z,16Z)-docosadienoyl-CoA + cholesterol → cholesterol-ester-13,16-docosa + CoA | endoplasmic reticulum | 2.3.1.26 | SOAT1 or SOAT2 | -
Steryl-ester acylhydrolase | cholesterol-ester-13,16-docosa + H2O → (13Z,16Z)-docosadienoic acid + cholesterol + H+ | endoplasmic reticulum | 3.1.1.13 | LIPA or CEL | -
Acyl-CoA:cholesterol O-acyltransferase | 10,13,16-docosatrienoyl-CoA + cholesterol → cholesterol-ester-10,13,16-docosa + CoA | endoplasmic reticulum | 2.3.1.26 | SOAT1 or SOAT2 | -
Steryl-ester acylhydrolase | cholesterol-ester-10,13,16-docosa + H2O → 10,13,16-docosatriynoic acid + cholesterol + H+ | endoplasmic reticulum | 3.1.1.13 | LIPA or CEL | -
Steryl-ester acylhydrolase | cholesterol-ester-tridec + H2O → cholesterol + H+ + tridecylic acid | lysosome | 3.1.1.13 | LIPA or CEL | -
Steryl-ester acylhydrolase | cholesterol-ester-penta + H2O → cholesterol + H+ + pentadecylic acid | lysosome | 3.1.1.13 | LIPA or CEL | -
Steryl-ester acylhydrolase | cholesterol-ester-palm + H2O → cholesterol + H+ + palmitate | lysosome | 3.1.1.13 | LIPA or CEL | 11230747, 8112342
Steryl-ester acylhydrolase | cholesterol-ester-palmn + H2O → cholesterol + H+ + palmitolate | lysosome | 3.1.1.13 | LIPA or CEL | -
Steryl-ester acylhydrolase | cholesterol-ester-stea + H2O → cholesterol + H+ + stearate | lysosome | 3.1.1.13 | LIPA or CEL | 11230747, 8112342
Steryl-ester acylhydrolase | cholesterol-ester-ol + H2O → cholesterol + H+ + oleate | lysosome | 3.1.1.13 | LIPA or CEL | 11230747, 8112342
Steryl-ester acylhydrolase | cholesterol-ester-nanode + H2O → cholesterol + H+ + nonadecylic acid | lysosome | 3.1.1.13 | LIPA or CEL | -
Steryl-ester acylhydrolase | cholesterol-ester-trico + H2O → cholesterol + H+ + tricosanoic acid | lysosome | 3.1.1.13 | LIPA or CEL | -
Steryl-ester acylhydrolase | cholesterol-ester-tetraco + H2O → cholesterol + H+ + lignocerate | lysosome | 3.1.1.13 | LIPA or CEL | -

Subsystem: Formation and hydrolysis of cholesterol esters